One subsystem of filtered-Reactions.tbl (DriesClose/Validation-PaRMMoSaHN), a genome-scale metabolic model of an organism or community that the file does not name: 11 reactions and 7 genes.

- CTP + 2-C-methyl-D-erythritol4-phosphate <-> PPi + 4--cytidine5-diphospho-2-C-methyl-D-erythritol in the cytosol. CTP: 2-C-Methyl-D-erythritol 4-phosphate cytidylyltransferase (EC 2.7.7.60), encoded by EGBHEG_23665. KEGG R05633; MetaNetX MNXR96807.
- ATP + 4--cytidine5-diphospho-2-C-methyl-D-erythritol -> H+ + ADP + 2-phospho-4--cytidine5-diphospho-2-C-methyl-D-erythritol in the cytosol. ATP:4-(Cytidine 5'-diphospho)-2-C-methyl-D-erythritol 2-phosphotransferase (EC 2.7.1.148), encoded by EGBHEG_24640. KEGG R05634; MetaNetX MNXR96558.
- 2-phospho-4--cytidine5-diphospho-2-C-methyl-D-erythritol -> CMP + 2-C-methyl-D-erythritol2-4-cyclodiphosphate in the cytosol. 2-Phospho-4-(cytidine 5'-diphospho)-2-C-methyl-D-erythritol CMP-lyase (cyclizing) (EC 4.6.1.12), encoded by EGBHEG_23665. KEGG R05637; MetaNetX MNXR101424.
- H+ + NADH + 2-C-methyl-D-erythritol2-4-cyclodiphosphate -> H2O + NAD + 1-Hydroxy-2-methyl-2-butenyl 4-diphosphate in the cytosol. 2C-methyl-D-erythritol 2,4 cyclodiphosphate dehydratase (EC 1.17.7.3), encoded by EGBHEG_19655.
- H+ + NADPH + 1-Hydroxy-2-methyl-2-butenyl 4-diphosphate -> H2O + NADP + Isopentenyldiphosphate in the cytosol. isopentenyl-diphosphate:NAD(P)+ oxidoreductase (EC 1.17.7.4, 1.17.1.2), encoded by EGBHEG_03950 or EGBHEG_25255.
- H+ + NADPH + 1-Hydroxy-2-methyl-2-butenyl 4-diphosphate -> H2O + NADP + DMAPP in the cytosol. dimethyallyl diphosphate:NADP+ oxidoreductase (EC 1.17.7.4, 1.17.1.2), encoded by EGBHEG_03950 or EGBHEG_25255.
- H2O + NAD + DMAPP -> H+ + NADH + 1-Hydroxy-2-methyl-2-butenyl 4-diphosphate in the cytosol. 1-hydroxy-2-methyl-2-(E)-butenyl 4-diphosphate reductase (dmpp) (EC 1.17.7.4, 1.17.1.2), encoded by EGBHEG_03950 or EGBHEG_25255.
- H+ + NADH + 1-Hydroxy-2-methyl-2-butenyl 4-diphosphate -> H2O + NAD + Isopentenyldiphosphate in the cytosol. isopentenyl-diphosphate:NAD+ oxidoreductase (EC 1.17.7.4, 1.17.1.2), encoded by EGBHEG_03950 or EGBHEG_25255.
- 2 H+ + 2-C-methyl-D-erythritol2-4-cyclodiphosphate + 2 Reducedferredoxin -> H2O + 1-Hydroxy-2-methyl-2-butenyl 4-diphosphate + 2 Oxidizedferredoxin in the cytosol. (E)-4-hydroxy-3-methylbut-2-enyl-diphosphate synthase (EC 1.17.7.3), encoded by EGBHEG_19655.
- H+ + Pyruvate + Glyceraldehyde3-phosphate -> CO2 + 1-deoxy-D-xylulose5-phosphate in the cytosol. 1-Deoxy-D-xylulose-5-phosphate pyruvate-lyase (carboxylating) (EC 2.2.1.7, 4.1.3.37), encoded by EGBHEG_22070. KEGG R05636; MetaNetX MNXR97831.
- NADP + 2-C-methyl-D-erythritol4-phosphate <-> H+ + NADPH + 1-deoxy-D-xylulose5-phosphate in the cytosol. 1-Deoxy-D-xylulose-5-phosphate isomeroreductase (EC 1.1.1.267), encoded by EGBHEG_19645. KEGG R05688; MetaNetX MNXR97830.

Subsystem: methylerythritol phosphate pathway I